Tyrosine metabolism in Porphyromonas gingivalis A7A1-28
Subsystem of 1403338.3 (emmamglass/Bacterial_Pathogens_GENRE_Database), a genome-scale metabolic model of Porphyromonas gingivalis A7A1-28. It holds 3 reactions and 2 genes.
The model file names no subsystems; reactions are grouped by the subsystem or pathway that their identifiers have in BiGG, VMH, KEGG or MetaCyc, so a group may be only a fragment of its pathway.
The model names genes by KEGG entries, such as psil:PMA3_18105. These are probably homologs, not this organism's own genes.

reaction | equation | compartment | EC | gene rule | PMID
rxn02363_c: 3-Hydroxyphenylacetate,NADH:oxygen oxidoreductase (3-hydroxylating) | 3-Hydroxyphenylacetate + NADH + O2 + H+ -> Homoprotocatechuate + H2O + NAD | cytosol | 1.14.13.3, 1.14.14.9 | psil:PMA3_18105 | -
rxn01945_c: 4-hydroxyphenylacetate,NADH:oxygen oxidoreductase (3-hydroxylating) | 4-Hydroxyphenylacetate + NADH + O2 + H+ -> Homoprotocatechuate + H2O + NAD | cytosol | 1.14.13.3, 1.14.14.9 | psil:PMA3_18105 | -
rxn00801_c: 3-Fumarylpyruvate Fumarylhydrolase | 3-Fumarylpyruvate + H2O -> Pyruvate + H+ + Fumarate | cytosol | 3.7.1.-, 3.7.1.20, 3.7.1.5 | bfs:BF9343_3680 | -

Genes: psil:PMA3_18105, bfs:BF9343_3680